Cardiolipin Biosynthesis CL(a-13:0/a-17:0/a-17:0/i-21:0) (SMP0044358, PW045262)

Organism: Homo sapiens
Category: Disease

Steps
1. NADH + Dihydroxyacetone phosphate + Hydrogen Ion => NAD + Glycerol 3-phosphate; catalysed by Glycerol-3-phosphate dehydrogenase [NAD(+)], cytoplasmic (GPD1)
2. Anteisotridecanoyl-CoA + Glycerol 3-phosphate => Coenzyme A + LPA(a-13:0/0:0); catalysed by Glycerol-3-phosphate acyltransferase 1, mitochondrial (GPAM)
3. Anteisoheptadecanoyl-CoA + LPA(a-13:0/0:0) => Coenzyme A + PA(a-13:0/a-17:0); catalysed by 1-acyl-sn-glycerol-3-phosphate acyltransferase epsilon (AGPAT5)
4. Cytidine triphosphate + PA(a-13:0/a-17:0) => CDP-DG(a-13:0/a-17:0) + Pyrophosphate; catalysed by Phosphatidate cytidylyltransferase 2 (CDS2); EC 2.7.7.41
5. CDP-DG(a-13:0/a-17:0) + Glycerol 3-phosphate => Cytidine monophosphate + PGP(a-13:0/a-17:0); catalysed by CDP-diacylglycerol--glycerol-3-phosphate 3-phosphatidyltransferase, mitochondrial (PGS1); EC 2.7.8.5
6. Water + PGP(a-13:0/a-17:0) => PG(a-13:0/a-17:0) + Phosphate; catalysed by Phosphatidylglycerophosphatase and protein-tyrosine phosphatase 1 (PTPMT1)
7. PG(a-13:0/a-17:0) + CDP-DG(a-17:0/i-21:0) => Cytidine monophosphate + CL(a-13:0/a-17:0/a-17:0/i-21:0); catalysed by Cardiolipin synthase (CRLS1)

Linked pathways
Glycolysis via Dihydroxyacetone phosphate

Proteins
Phosphatidate cytidylyltransferase 2 (CDS2, O95674); Cardiolipin synthase (CRLS1, Q9UJA2); CDP-diacylglycerol--glycerol-3-phosphate 3-phosphatidyltransferase, mitochondrial (PGS1, Q32NB8); Glycerol-3-phosphate acyltransferase 1, mitochondrial (GPAM, Q9HCL2); Glycerol-3-phosphate dehydrogenase [NAD(+)], cytoplasmic (GPD1, P21695); Phosphatidylglycerophosphatase and protein-tyrosine phosphatase 1 (PTPMT1, Q8WUK0); 1-acyl-sn-glycerol-3-phosphate acyltransferase epsilon (AGPAT5, Q9NUQ2)

Metabolites
Anteisoheptadecanoyl-CoA; Anteisotridecanoyl-CoA; CDP-DG(a-13:0/a-17:0); CDP-DG(a-17:0/i-21:0); CL(a-13:0/a-17:0/a-17:0/i-21:0); Coenzyme A; Cytidine monophosphate; Cytidine triphosphate; Dihydroxyacetone phosphate; Glycerol 3-phosphate; Hydrogen Ion; LPA(a-13:0/0:0); NAD; NADH; PA(a-13:0/a-17:0); PG(a-13:0/a-17:0); PGP(a-13:0/a-17:0); Phosphate; Pyrophosphate; Water

Description
Cardiolipin (CL) is an important component of the inner mitochondrial membrane where it constitutes about 20% of the total lipid composition. It is essential for the optimal function of numerous enzymes that are involved in mitochondrial energy metabolism. (Wikipedia) Cardiolipin biosynthesis occurs mainly in the mitochondria, but there also exists an alternative synthesis route for CDP-diacylglycerol that takes place in the endoplasmic reticulum. This second route may supplement this pathway. All membrane-localized enzymes are coloured dark green in the image. First, dihydroxyacetone phosphate (or glycerone phosphate) from glycolysis is used by the cytosolic enzyme glycerol-3-phosphate dehydrogenase [NAD(+)] to synthesize sn-glycerol 3-phosphate. Second, the mitochondrial outer membrane enzyme glycerol-3-phosphate acyltransferase esterifies an acyl-group to the sn-1 position of sn-glycerol 3-phosphate to form 1-acyl-sn-glycerol 3-phosphate (lysophosphatidic acid or LPA). Third, the enzyme 1-acyl-sn-glycerol-3-phosphate acyltransferase converts LPA into phosphatidic acid (PA or 1,2-diacyl-sn-glycerol 3-phosphate) by esterifying an acyl-group to the sn-2 position of the glycerol backbone. PA is then transferred to the inner mitochondrial membrane to continue cardiolipin synthesis. Fourth, magnesium-dependent phosphatidate cytidylyltransferase catalyzes the conversion of PA into CDP-diacylglycerol. Fifth, CDP-diacylglycerol--glycerol-3-phosphate 3-phosphatidyltransferase synthesizes phosphatidylglycerophosphate (PGP). Sixth, phosphatidylglycerophosphatase and protein-tyrosine phosphatase dephosphorylates PGP to form phosphatidylglycerol (PG). Last, cardiolipin synthase catalyzes the synthesis of cardiolipin by transferring a phosphatidyl group from a second CDP-diacylglycerol to PG. It requires a divalent metal cation cofactor. Newly synthesized cardiolipins undergo remodeling, a process carried out by the enzyme tafazzin. A mutated tafazzin gene disrupts this post-synthetic remodeling and causes Barth syndrome (BTHS), an X-linked human disease (PMID: 16973164). BTHS patients seem to lack acyl specificity and consequently, many potential cardiolipin species can exist (PMID: 16226238).

References
PMID 16678169, PMID 21173190, PMID 22409430, PMID 18238778, PMID 16460752, PMID 24549054, PMID 7772607, PMID 14702039, PMID 17974005